A KEGG organism pathway
Organism: Dyella kyungheensis (Prokaryotes > Bacteria > other Gammaproteobacteria > Dyella)
The steps and any description are KEGG's general ones. This genome's genes are matched to them by orthology.
Only part of this genome's gene assignments is listed here.

[Reaction sequence 1 (genes listed for only part of it)]
1) D-Fructose 6-phosphate => D-Glucosamine 6-phosphate. Reaction R00768.
2) D-Glucosamine 6-phosphate => alpha-D-Glucosamine 1-phosphate. Reaction R02060.
3) alpha-D-Glucosamine 1-phosphate => N-Acetyl-alpha-D-glucosamine 1-phosphate. Acetyl-CoA + alpha-D-Glucosamine 1-phosphate <=> CoA + N-Acetyl-alpha-D-glucosamine 1-phosphate (R05332, EC 2.3.1.157). Catalysed by bifunctional UDP-N-acetylglucosamine pyrophosphorylase / glucosamine-1-phosphate N-acetyltransferase: glmU (ACN9MB_21540).
4) N-Acetyl-alpha-D-glucosamine 1-phosphate => UDP-N-acetyl-alpha-D-glucosamine. UTP + N-Acetyl-alpha-D-glucosamine 1-phosphate <=> Diphosphate + UDP-N-acetyl-alpha-D-glucosamine (R00416, EC 2.7.7.23). Catalysed by bifunctional UDP-N-acetylglucosamine pyrophosphorylase / glucosamine-1-phosphate N-acetyltransferase: glmU.
5) UDP-N-acetyl-alpha-D-glucosamine => UDP-N-acetyl-3-(1-carboxyvinyl)-D-glucosamine. Phosphoenolpyruvate + UDP-N-acetyl-alpha-D-glucosamine <=> UDP-N-acetyl-3-(1-carboxyvinyl)-D-glucosamine + Orthophosphate (R00660, EC 2.5.1.7). Catalysed by UDP-N-acetylglucosamine 1-carboxyvinyltransferase: murA (ACN9MB_17515).
6) UDP-N-acetyl-3-(1-carboxyvinyl)-D-glucosamine => UDP-N-acetylmuramate. Reaction R03191 or R03192.

[Reaction sequence 2 (genes listed for only part of it)]
1) D-Ribulose 5-phosphate => D-Arabinose 5-phosphate. Reaction R01530.
2) D-Arabinose 5-phosphate => 3-Deoxy-D-manno-octulosonate 8-phosphate. 3-Deoxy-D-manno-octulosonate 8-phosphate + Orthophosphate <=> Phosphoenolpyruvate + D-Arabinose 5-phosphate + H2O (R03254, EC 2.5.1.55). Catalysed by 2-dehydro-3-deoxyphosphooctonate aldolase (KDO 8-P synthase): kdsA (ACN9MB_08810).
3) 3-Deoxy-D-manno-octulosonate 8-phosphate => 3-Deoxy-D-manno-octulosonate. Reaction R03350.
4) 3-Deoxy-D-manno-octulosonate => CMP-3-deoxy-D-manno-octulosonate. CTP + 3-Deoxy-D-manno-octulosonate <=> Diphosphate + CMP-3-deoxy-D-manno-octulosonate (R03351, EC 2.7.7.38). Catalysed by 3-deoxy-manno-octulosonate cytidylyltransferase (CMP-KDO synthetase): kdsB (ACN9MB_11905).

[Reaction sequence 3 (genes listed for only part of it)]
1) alpha-D-Glucose => alpha-D-Glucose 6-phosphate. Reaction R01786 or R02189.
2) alpha-D-Glucose 6-phosphate => D-Glucose 1-phosphate. D-Glucose 1-phosphate <=> alpha-D-Glucose 6-phosphate (R00959, EC 5.4.2.2). Catalysed by phosphoglucomutase: pgm (ACN9MB_10130).
3) D-Glucose 1-phosphate => UDP-glucose. UTP + D-Glucose 1-phosphate <=> Diphosphate + UDP-glucose (R00289, EC 2.7.7.9). Catalysed by UTP--glucose-1-phosphate uridylyltransferase: galU (ACN9MB_12775).

[Reaction sequence 4 (genes listed for only part of it)]
1) D-Glucose 1-phosphate => dTDP-glucose. Reaction R02328.
2) dTDP-glucose => dTDP-4-oxo-6-deoxy-D-glucose. dTDP-glucose <=> dTDP-4-oxo-6-deoxy-D-glucose + H2O (R06513, EC 4.2.1.46). Catalysed by dTDP-glucose 4,6-dehydratase: rfbB (ACN9MB_04140).
3) dTDP-4-oxo-6-deoxy-D-glucose => dTDP-4-dehydro-beta-L-rhamnose. Reaction R06514.
4) dTDP-4-dehydro-beta-L-rhamnose => dTDP-L-rhamnose. dTDP-L-rhamnose + NADP+ <=> dTDP-4-dehydro-beta-L-rhamnose + NADPH + H+ (R02777, EC 1.1.1.133). Catalysed by dTDP-4-dehydrorhamnose reductase: rfbD (ACN9MB_04125).

[Reaction sequence 5 (genes listed for only part of it)]
1) D-Glucose 1-phosphate => CDP-glucose. CTP + D-Glucose 1-phosphate <=> Diphosphate + CDP-glucose (R00956, EC 2.7.7.33). Catalysed by glucose-1-phosphate cytidylyltransferase: rfbF (ACN9MB_04225).
2) CDP-glucose => CDP-4-dehydro-6-deoxy-D-glucose. CDP-glucose <=> CDP-4-dehydro-6-deoxy-D-glucose + H2O (R02426, EC 4.2.1.45). Catalysed by CDP-glucose 4,6-dehydratase: rfbG (ACN9MB_04210).
3) CDP-4-dehydro-6-deoxy-D-glucose => CDP-4-dehydro-3,6-dideoxy-D-glucose. Reaction R03391 or R03392.
4) CDP-4-dehydro-3,6-dideoxy-D-glucose => CDP-abequose. Reaction R08711.

[Further reactions]
* N-Acetylmuramic acid 6-phosphate => N-Acetylmuramate. N-Acetylmuramic acid 6-phosphate + H2O <=> N-Acetylmuramate + Orthophosphate (R11785, EC 3.1.3.105). Catalysed by N-acetyl-D-muramate 6-phosphate phosphatase: gph (ACN9MB_06465).
* GDP-4-dehydro-6-deoxy-D-mannose => GDP-L-fucose. GDP-L-fucose + NADP+ <=> GDP-4-dehydro-6-deoxy-D-mannose + NADPH + H+ (R05692, EC 1.1.1.271). Catalysed by GDP-L-fucose synthase: fcl (ACN9MB_04205), fcl (ACN9MB_05395).
* UDP-glucose <=> UDP-alpha-D-galactose (R00291, EC 5.1.3.2). Catalysed by UDP-glucose 4-epimerase: galE (ACN9MB_09230).
* alpha-D-Glucose 6-phosphate <=> D-Fructose 6-phosphate (R13199, EC 5.3.1.9). Catalysed by glucose-6-phosphate isomerase: pgi (ACN9MB_15670).

This pathway is Biosynthesis of nucleotide sugars - Dyella kyungheensis.
KEGG pathway dky01250
Class: Pathway map

[Modules complete in this genome]
* CMP-KDO biosynthesis, ribulose-5P => CMP-KDO (M00063)
* UDP-Glc biosynthesis, Glc => UDP-Glc (M00549)
* dTDP-L-Rha biosynthesis, Glc-1P => dTDP-L-Rha (M00793)
* UDP-GlcNAc biosynthesis, prokaryotes, Fru-6P => UDP-GlcNAc (M00909)
* UDP-MurNAc biosynthesis, Fru-6P => UDP-MurNAc (M00995)
* UDP-MurNAc biosynthesis, anhMurNAc => UDP-MurNAc (M00996)
